One subsystem of 1080 (emmaatlls/git_repository_emma), a genome-scale metabolic model of an organism or community that the file does not name: 20 reactions and 21 genes.
The model file names no subsystems; reactions are grouped by the subsystem or pathway that their identifiers have in BiGG, VMH, KEGG or MetaCyc, so a group may be only a fragment of its pathway.

1. L 3 aminoisobutyrate transaminase
   L-Alanine + (S)-Methylmalonate semialdehyde <=> L-3-Amino-isobutanoate + Pyruvate  (cytosol)
   Genes: NOCFIE_01619

2. 2-aceto-2-hydroxybutanoate synthase, EC 2.2.1.6
   2-Oxobutanoate + H+ + Pyruvate => (S)-2-Aceto-2-hydroxybutanoate + CO2  (cytosol)
   Genes: NOCFIE_03788 or (NOCFIE_03788 and NOCFIE_03789)
   Rhea 27654, 27655; KEGG R08648; MetaNetX MNXR95260

3. Ketol-acid reductoisomerase (2-Acetolactate), EC 1.1.1.86
   (S)-2-Aceto-2-hydroxybutanoate + H+ + NADPH <=> (R)-2,3-Dihydroxy-3-methylpentanoate + NADP+  (cytosol)
   Genes: NOCFIE_03808
   Rhea 13493, 13494; MetaNetX MNXR100902

4. Dihydroxy-acid dehydratase (2,3-dihydroxy-3-methylpentanoate), EC 4.2.1.9
   (R)-2,3-Dihydroxy-3-methylpentanoate => (S)-3-Methyl-2-oxopentanoate + H2O  (cytosol)
   Genes: NOCFIE_02225 or NOCFIE_03054 or NOCFIE_04298
   Rhea 27694, 27695; KEGG R05070; MetaNetX MNXR97359

5. Isoleucine transaminase, EC 2.6.1.42
   2-Oxoglutarate + L-Isoleucine <=> (S)-3-Methyl-2-oxopentanoate + L-Glutamate  (cytosol)
   Genes: NOCFIE_03515
   Rhea 24801, 24802; KEGG R02199; MetaNetX MNXR96228

6. Leucine transaminase, EC 2.6.1.42, 2.6.1.6, 2.6.1.67
   2-Oxoglutarate + L-Leucine <=> 4-Methyl-2-oxopentanoate + L-Glutamate  (cytosol)
   Genes: NOCFIE_03515
   Rhea 18321, 18322; KEGG R01090; MetaNetX MNXR96229

7. Acetolactate synthase, EC 2.2.1.6
   H+ + 2 Pyruvate => (S)-2-Acetolactate + CO2  (cytosol)
   Genes: NOCFIE_03788 or (NOCFIE_03788 and NOCFIE_03789)
   Rhea 25249, 25250; KEGG R00226; MetaNetX MNXR95271

8. Ketol-acid reductoisomerase (2,3-dihydroxy-3-methylbutanoate), EC 1.1.1.383, 1.1.1.86
   (R)-2,3-Dihydroxy-3-methylbutanoate + NADP+ <=> (S)-2-Acetolactate + H+ + NADPH  (cytosol)
   Genes: NOCFIE_03808
   Rhea 22068, 22069; KEGG R04439; MetaNetX MNXR97523

9. Valine-pyruvate aminotransferase, EC 2.6.1.66
   3-Methyl-2-oxobutanoate + L-Alanine <=> Pyruvate + L-Valine  (cytosol)
   Genes: NOCFIE_00392 or NOCFIE_04449
   Rhea 22912, 22913; KEGG R01215; MetaNetX MNXR105217

10. 3-hydroxyisobutyryl-CoA hydrolase, EC 3.1.2.4
   (S)-3-Hydroxyisobutyryl-CoA + H2O => 3-Hydroxy-2-methylpropanoate + CoA + H+  (cytosol)
   MetaNetX MNXR137943

11. Acyl CoA dehydrogenase  isobutyryl CoA, EC 1.3.99.2
   2 Isobutyryl-CoA + O2 => 2 2-Methylprop-2-enoyl-CoA + 2 H2O  (cytosol)
   Genes: NOCFIE_00709 or NOCFIE_00717
   MetaNetX MNXR95362

12. Dihydroxy-acid dehydratase (2,3-dihydroxy-3-methylbutanoate), EC 4.2.1.9
   (R)-2,3-Dihydroxy-3-methylbutanoate => 3-Methyl-2-oxobutanoate + H2O  (cytosol)
   Genes: NOCFIE_02225 or NOCFIE_03054 or NOCFIE_04298
   Rhea 24809, 24810; KEGG R04441; MetaNetX MNXR97358

13. 2-isopropylmalate synthase, EC 2.3.3.13
   3-Methyl-2-oxobutanoate + Acetyl-CoA + H2O => 3-Carboxy-3-hydroxy-4-methylpentanoate + CoA + H+  (cytosol)
   Genes: NOCFIE_00766 or NOCFIE_03814 or NOCFIE_04676
   Rhea 21524, 21525; KEGG R01213; MetaNetX MNXR100879

14. 2-isopropylmalate hydratase, EC 4.2.1.33
   2-Isopropylmaleate + H2O <=> 3-Carboxy-3-hydroxy-4-methylpentanoate  (cytosol)
   Genes: NOCFIE_02058 or (NOCFIE_02041 and NOCFIE_02058)
   Rhea 16293, 16294; KEGG R03968; MetaNetX MNXR100826

15. 3-isopropylmalate dehydrogenase, EC 1.1.1.85
   3-Carboxy-2-hydroxy-4-methylpentanoate + NAD+ => 3-Carboxy-4-methyl-2-oxopentanoate + H+ + NADH  (cytosol)
   Genes: NOCFIE_02046
   Rhea 10892, 10893; KEGG R04426; MetaNetX MNXR100878

16. 2-Oxo-4-methyl-3-carboxypentanoate decarboxylation, EC 1.1.1.85
   3-Carboxy-4-methyl-2-oxopentanoate + H+ => 4-Methyl-2-oxopentanoate + CO2  (cytosol)
   Genes: none (spontaneous)
   Rhea 25078, 25079; KEGG R01652; MetaNetX MNXR102180

17. 3-isopropylmalate dehydratase, EC 4.2.1.33
   3-Carboxy-2-hydroxy-4-methylpentanoate <=> 2-Isopropylmaleate + H2O  (cytosol)
   Genes: NOCFIE_02058 or (NOCFIE_02041 and NOCFIE_02058)
   Rhea 10676, 10677; KEGG R04001; MetaNetX MNXR100827

18. Methylmalonate semialdehyde dehydrogenase, EC 1.2.1.27
   2-Methyl-3-oxopropanoate + CoA + NAD+ => CO2 + NADH + Propanoyl-CoA  (cytosol)
   Genes: NOCFIE_01435 or NOCFIE_02625
   KEGG R00922; MetaNetX MNXR101662

19. L-threonine deaminase, EC 4.3.1.19
   L-Threonine => 2-Oxobutanoate + Ammonium  (cytosol)
   Genes: NOCFIE_02895
   Rhea 22108, 22109; KEGG R00996; MetaNetX MNXR104714

20. Isoleucine biosynthesi step i
   2-Oxobutanoate + Hydroxy ethyl Thiamin diphosphate => (S)-2-Aceto-2-hydroxybutanoate + Thiamine diphosphate  (cytosol)
   Genes: NOCFIE_03788
   MetaNetX MNXR105294

Genes: NOCFIE_01619, NOCFIE_03788, NOCFIE_03789, NOCFIE_00709, NOCFIE_00717, NOCFIE_02225, NOCFIE_03054, NOCFIE_04298, NOCFIE_03515, NOCFIE_02046, NOCFIE_02058, NOCFIE_02041, NOCFIE_00766, NOCFIE_03814, NOCFIE_04676, NOCFIE_03808, NOCFIE_01435, NOCFIE_02625, NOCFIE_02895, NOCFIE_00392, NOCFIE_04449

Subsystem: Valine, leucine, and isoleucine metabolism